Naphthalene degradation - Bacillus thuringiensis BMB171
KEGG pathway btb00626
Organism: Bacillus thuringiensis BMB171 (Prokaryotes > Bacteria > Bacilli > Bacillus)
Projected from a reference pathway through KEGG orthologs, so not all of it need apply to this organism.
Class: Metabolism > Xenobiotics biodegradation and metabolism

Reactions:
- 1-Hydroxymethylnaphthalene => 1-Naphthaldehyde. 1-Hydroxymethylnaphthalene + NAD+ <=> 1-Naphthaldehyde + NADH + H+ (R06917, EC 1.1.1.1). Catalysed by S-(hydroxymethyl)glutathione dehydrogenase / alcohol dehydrogenase: BMB171_C2803, BMB171_P0008; acetaldehyde dehydrogenase / alcohol dehydrogenase: BMB171_C4032; alcohol dehydrogenase, propanol-preferring: BMB171_C1997.
- (2-Naphthyl)methanol => 2-Naphthaldehyde. (2-Naphthyl)methanol + NAD+ <=> 2-Naphthaldehyde + NADH + H+ (R06927, EC 1.1.1.1). Catalysed by S-(hydroxymethyl)glutathione dehydrogenase / alcohol dehydrogenase: BMB171_C2803, BMB171_P0008; acetaldehyde dehydrogenase / alcohol dehydrogenase: BMB171_C4032; alcohol dehydrogenase, propanol-preferring: BMB171_C1997.
